One subsystem of Path2Models BMID000000141098, a genome-scale metabolic model of Staphylococcus aureus (strain NCTC 8325): 9 reactions and 12 genes.
The model assigns no subsystems; reactions are grouped by the KEGG pathway of their KEGG reaction, so a group may be only a fragment of its pathway. Arrows are two-way because the pipeline did not curate directions.

1. Acetyl-CoA:acetyl-CoA C-acetyltransferase, EC 2.3.1.16, 2.3.1.9
   CoA + acetoacetyl-CoA(4-) <-> 2 acetyl-CoA(4-)  (intracellular)
   Genes: SAOUHSC_00336 or SAOUHSC_00558

2. D-Lysine:2-oxocarboxylate aminotransferase, EC 2.6.1.21
   a 2-oxocarboxylate + D-lysinium(1+) <-> a D-amino acid + 6-amino-2-oxohexanoic acid zwitterion  (intracellular)
   Genes: SAOUHSC_01867

3. 2-Oxoadipate:lipoamde 2-oxidoreductase(decarboxylating and acceptor-succinylating), EC 1.2.4.2
   2 H(+) + 2-oxoadipate(2-) + Enzyme N6-(lipoyl)lysine <-> CO(2) + [Dihydrolipoyllysine-residue succinyltransferase] S-glutaryldihydrolipoyllysine  (intracellular)
   Genes: sucA

4. Glutaryl-CoA:dihydrolipoamide S-succinyltransferase, EC 2.3.1.61
   dihydrolipoylprotein + glutaryl-CoA(5-) <-> CoA + [Dihydrolipoyllysine-residue succinyltransferase] S-glutaryldihydrolipoyllysine  (intracellular)
   Genes: SAOUHSC_01416

5. Glutaryl-CoA:(acceptor) 2,3-oxidoreductase (decarboxylating), EC 1.3.8.6, 1.3.99.7
   CO(2) + crotonoyl-CoA(4-) + a reduced electron-transfer flavoprotein <-> Electron-transferring flavoprotein + glutaryl-CoA(5-)  (intracellular)
   Genes: SAOUHSC_00197

6. N2-citryl-N6-acetyl-N6-hydroxy-L-lysine:N6-acetyl-N6-hydroxy-L-lysine ligase (AMP-forming), EC 6.3.2.39
   H(+) + diphosphate(3-) + AMP + aerobactin <-> N(6)-acetyl-N(6)-hydroxy-L-lysine zwitterion + ATP + N(2)-citryl-N(6)-acetyl-N(6)-hydroxylysine  (intracellular)
   Genes: SAOUHSC_00080

7. citrate:N6-acetyl-N6-hydroxy-L-lysine ligase (AMP-forming), EC 6.3.2.38
   H(+) + diphosphate(3-) + AMP + N(2)-citryl-N(6)-acetyl-N(6)-hydroxylysine <-> citrate + N(6)-acetyl-N(6)-hydroxy-L-lysine zwitterion + ATP  (intracellular)
   Genes: SAOUHSC_00079

8. (S)-3-Hydroxybutanoyl-CoA:NAD+ oxidoreductase, EC 1.1.1.157, 1.1.1.211, 1.1.1.35
   H(+) + NADH(2-) + acetoacetyl-CoA(4-) <-> (S)-3-hydroxybutanoyl-CoA(4-) + NAD(+)  (intracellular)
   Genes: SAOUHSC_00196

9. 4-Trimethylammoniobutanal:NAD+ 1-oxidoreductase, EC 1.2.1.3, 1.2.1.47
   H2O + NAD(+) + 4-trimethylammoniobutanal <-> 2 H(+) + NADH(2-) + 4-(trimethylammonio)butanoate  (intracellular)
   Genes: SAOUHSC_00132 or SAOUHSC_02142 or SAOUHSC_02363

Genes: SAOUHSC_00196, SAOUHSC_00336, SAOUHSC_00558, SAOUHSC_01867, sucA, SAOUHSC_00197, SAOUHSC_00079, SAOUHSC_00132, SAOUHSC_02142, SAOUHSC_02363, SAOUHSC_01416, SAOUHSC_00080

Subsystem: Lysine degradation